Nucleotides in Saccharomyces cerevisiae S288C
Subsystem of cerevisiaeMod3accoa (notblank/Sacaromises-B-and-C), a genome-scale metabolic model of Saccharomyces cerevisiae S288C. It holds 5 reactions and 6 genes.
The model file names no subsystems; reactions are grouped by the subsystem or pathway that their identifiers have in BiGG, VMH, KEGG or MetaCyc, so a group may be only a fragment of its pathway.

reaction | equation | compartment | EC | gene rule | PMID
Adentylate kinase  GTP | AMP + GTP <-> ADP + GDP | mitochondria | 2.7.4.10, 2.7.4.4 | ADK2 | -
Adenosine monophosphate deaminase | AMP + H2O + H+ -> IMP + Ammonium | cytosol | 3.5.4.17, 3.5.4.6 | AMD1 | -
Sulfate adenylyltransferase | ATP + H+ + Sulfate -> Adenosine 5'-phosphosulfate + Diphosphate | cytosol | 2.7.7.4 | MET3 | -
Thioredoxin reductase  NADPH | H+ + NADPH + Oxidized thioredoxin -> NADP+ + Reduced thioredoxin | mitochondria | 1.6.4.5, 1.8.1.9 | TRR2 and TRX3 | -
UMP kinase  nuclear | ATP + UMP <-> ADP + UDP | nucleus | 2.7.4.14, 2.7.4.22, 2.7.4.4 | URA6 | -

Genes: ADK2, AMD1, MET3, TRR2, TRX3, URA6